menaquinol-11 biosynthesis in Isoalcanivorax pacificus
Subsystem of Alcanivorax-pacificus (paromita98/RECONSTRUCTION-OF-GENOME-SCALE-METABOLIC-MODEL), a genome-scale metabolic model of Isoalcanivorax pacificus. It holds 3 reactions and 1 gene.

1. rxn04674 (rxn04674_c0), EC 2.1.1.163
   S-Adenosyl-L-methionine + Demethylphylloquinone → H+ + S-Adenosyl-homocysteine + Vitamin K1  (cytosol)
   Genes: NZ_CP004387_1_336391_335642

2. S-adenosylmethione:2-demthylmenaquinole methyltransferase (menaquinone 8) (rxn08130_c0), EC 2.1.1.163
   S-Adenosyl-L-methionine + 2-Demethylmenaquinol 8 → H+ + S-Adenosyl-homocysteine + Menaquinol 8  (cytosol)
   Genes: NZ_CP004387_1_336391_335642

3. RXN-9220 (rxn25456_c0), EC 2.1.1.163
   S-Adenosyl-L-methionine + 2-[(2E,6E,10E,14E,18E)-3,7,11,15,19,23-hexamethyltetracosa-2,6,10,14,18,22-hexaen-1-yl]naphthalene-1,4-diol → H+ + S-Adenosyl-homocysteine + Menaquinol6  (cytosol)
   Genes: NZ_CP004387_1_336391_335642